One subsystem of AGORA2 Staphylococcus aureus M1126, a genome-scale metabolic model of Staphylococcus aureus M1126, version 2.01: 3 reactions and 3 genes.

1. L-arabinitol:NADP oxidoreductase, EC 1.1.1.21
   L-arabinitol + NADP+ <=> L-arabinose + H+ + NADPH  (cytosol)
   Genes: WW7_RS07340 or WW7_RS12235

2. L-ribulose-5-phosphate 3-epimerase, EC 5.1.3.22, 5.-.-.-
   L-Ribulose 5-phosphate <=> L-Xylulose 5-phosphate  (cytosol)
   Genes: 1169266.3.1058_38.peg

3. UDPglucoseNAD+ oxidoreductase, EC 1.1.1.22
   H2O + 2 NAD+ + UDPglucose <=> 3 H+ + 2 NADH + UDP-D-glucuronate  (cytosol)

Genes: WW7_RS07340, WW7_RS12235, 1169266.3.1058_38.peg

Subsystem: Pentose and glucuronate interconversions